AGORA 1.03 Listeria monocytogenes J0161, FSL R2-499: Thiamine metabolism
Organism: Listeria monocytogenes J0161, FSL R2-499
4 reactions and 6 genes.

- 4-Methyl-5-(2-hydroxyethyl)-thiazole + ATP → 4-Methyl-5-(2-phosphoethyl)-thiazole + ADP + H+ in the cytosol. hydroxyethylthiazole kinase (EC 2.7.1.50), encoded by 393130.11.peg.328.
- 2-Methyl-4-amino-5-hydroxymethylpyrimidine diphosphate + 4-Methyl-5-(2-phosphoethyl)-thiazole + H+ → Diphosphate + Thiamin monophosphate in the cytosol. thiamine-phosphate diphosphorylase (EC 2.5.1.3), encoded by 393130.11.peg.330.
- ATP + L-cysteine + 1-deoxy-D-xylulose 5-phosphate + L-tyrosine → 4-Hydroxy-benzyl alcohol + 4-Methyl-5-(2-phosphoethyl)-thiazole + L-alanine + AMP + CO2 + H2O + H+ + Diphosphate in the cytosol. thiazole phosphate synthesis, encoded by 393130.11.peg.1560 or 393130.11.peg.2072 or 393130.11.peg.1640.
- ATP + Thiamin → AMP + H+ + Thiamine diphosphate in the cytosol. Thiamin Pyrophosphokinase (Ec 2.7.6.2), encoded by 393130.11.peg.1864.